Benzoate degradation in Enterococcus hirae (strain ATCC 9790 / DSM 20160 / JCM 8729 / LMG 6399 / NBRC 3181 / NCIMB 6459 / NCDO 1258)
Subsystem of Path2Models BMID000000142748, a genome-scale metabolic model of Enterococcus hirae (strain ATCC 9790 / DSM 20160 / JCM 8729 / LMG 6399 / NBRC 3181 / NCIMB 6459 / NCDO 1258). It holds 3 reactions and 3 genes.
The model assigns no subsystems; reactions are grouped by the KEGG pathway of their KEGG reaction, so a group may be only a fragment of its pathway. Arrows are two-way because the pipeline did not curate directions.

- CoA + acetoacetyl-CoA(4-) <-> 2 acetyl-CoA(4-) in the intracellular. Acetyl-CoA:acetyl-CoA C-acetyltransferase (EC 2.3.1.16, 2.3.1.9), encoded by EHR_13745.
- H(+) + NADH(2-) + acetyl-CoA(4-) <-> CoA + acetaldehyde + NAD(+) in the intracellular. acetaldehyde:NAD+ oxidoreductase (CoA-acetylating) (EC 1.2.1.10), encoded by EHR_03695.
- (3E)-2-oxohex-3-enedioate <-> (3E)-2-oxohex-3-enedioate in the intracellular. R03966 (EC 5.3.2.-, 5.3.2.6), encoded by EHR_14075.

Genes: EHR_13745, EHR_14075, EHR_03695